One subsystem of ecModel_batch (SysBioChalmers/EnzymeConstrained_humanModels), a genome-scale metabolic model of Homo sapiens: 358 reactions and 41 genes (part 1 of 2).

reaction | equation | compartment | EC | gene rule | PMID
(arm) | glycerol + NADP+ -> pmet_HMR_0458 | mitochondria | - | AKR1B1 or AKR1A1 or ADH5 or AKR1B10 | -
(No1) | 1.9425e-06 prot_P15121 [extracellular] + pmet_HMR_0458 [mitochondria] -> glyceraldehyde [mitochondria] + H+ [mitochondria] + NADPH [mitochondria] | several | - | AKR1B1 | -
(arm) | glyceraldehyde + H2O + NAD+ -> pmet_HMR_0459 | mitochondria | - | ALDH3A2 or ALDH2 or ALDH1B1 or ALDH9A1 or ALDH7A1 | -
(No1) | 7.9365e-05 prot_P51648 [extracellular] + pmet_HMR_0459 [mitochondria] -> glycerate [mitochondria] + 2 H+ [mitochondria] + NADH [mitochondria] | several | - | ALDH3A2 | -
(No2) | 7.9365e-05 prot_P05091 [extracellular] + pmet_HMR_0459 [mitochondria] -> glycerate [mitochondria] + 2 H+ [mitochondria] + NADH [mitochondria] | several | - | ALDH2 | -
(No3) | 7.9365e-05 prot_P30837 [extracellular] + pmet_HMR_0459 [mitochondria] -> glycerate [mitochondria] + 2 H+ [mitochondria] + NADH [mitochondria] | several | - | ALDH1B1 | -
(No4) | 7.9365e-05 prot_P49189 [extracellular] + pmet_HMR_0459 [mitochondria] -> glycerate [mitochondria] + 2 H+ [mitochondria] + NADH [mitochondria] | several | - | ALDH9A1 | -
(No5) | 7.9365e-05 prot_P49419 [extracellular] + pmet_HMR_0459 [mitochondria] -> glycerate [mitochondria] + 2 H+ [mitochondria] + NADH [mitochondria] | several | - | ALDH7A1 | -
(No2) | 0.0098155 prot_P14550 [extracellular] + pmet_HMR_0458 [mitochondria] -> glyceraldehyde [mitochondria] + H+ [mitochondria] + NADPH [mitochondria] | several | - | AKR1A1 | -
(No3) | 9.812e-07 prot_P11766 [extracellular] + pmet_HMR_0458 [mitochondria] -> glyceraldehyde [mitochondria] + H+ [mitochondria] + NADPH [mitochondria] | several | - | ADH5 | -
(No4) | 1.1067e-06 prot_O60218 [extracellular] + pmet_HMR_0458 [mitochondria] -> glyceraldehyde [mitochondria] + H+ [mitochondria] + NADPH [mitochondria] | several | - | AKR1B10 | -
(arm) | lauroyl-CoA + sn-glycerol-3-phosphate -> pmet_HMR_0486 | cytosol | - | GPAM or GPAT3 or GPAT4 or GPAT2 | -
(No1) | pmet_HMR_0486 [cytosol] + 0.0030259 prot_Q9HCL2 [extracellular] -> 1-acylglycerol-3P-laur [cytosol] + CoA [cytosol] | several | - | GPAM | -
(No2) | pmet_HMR_0486 [cytosol] + 0.0030259 prot_Q53EU6 [extracellular] -> 1-acylglycerol-3P-laur [cytosol] + CoA [cytosol] | several | - | GPAT3 | -
(No3) | pmet_HMR_0486 [cytosol] + 0.0030259 prot_Q86UL3 [extracellular] -> 1-acylglycerol-3P-laur [cytosol] + CoA [cytosol] | several | - | GPAT4 | -
(No4) | pmet_HMR_0486 [cytosol] + 0.0030259 prot_Q6NUI2 [extracellular] -> 1-acylglycerol-3P-laur [cytosol] + CoA [cytosol] | several | - | GPAT2 | -
(arm) | sn-glycerol-3-phosphate + tridecanoyl-CoA -> pmet_HMR_0487 | cytosol | - | GPAM or GPAT3 or GPAT4 or GPAT2 | -
(No1) | 0.0030259 prot_Q9HCL2 [extracellular] + pmet_HMR_0487 [cytosol] -> 1-acylglycerol-3P-tridec [cytosol] + CoA [cytosol] | several | - | GPAM | -
(No2) | 0.0030259 prot_Q53EU6 [extracellular] + pmet_HMR_0487 [cytosol] -> 1-acylglycerol-3P-tridec [cytosol] + CoA [cytosol] | several | - | GPAT3 | -
(No3) | 0.0030259 prot_Q86UL3 [extracellular] + pmet_HMR_0487 [cytosol] -> 1-acylglycerol-3P-tridec [cytosol] + CoA [cytosol] | several | - | GPAT4 | -
(No4) | 0.0030259 prot_Q6NUI2 [extracellular] + pmet_HMR_0487 [cytosol] -> 1-acylglycerol-3P-tridec [cytosol] + CoA [cytosol] | several | - | GPAT2 | -
(arm) | myristoyl-CoA + sn-glycerol-3-phosphate -> pmet_HMR_0488 | cytosol | - | GPAM or GPAT3 or GPAT4 or GPAT2 | -
(No1) | 0.0030259 prot_Q9HCL2 [extracellular] + pmet_HMR_0488 [cytosol] -> 1-acylglycerol-3P-myrist [cytosol] + CoA [cytosol] | several | - | GPAM | -
(No2) | 0.0030259 prot_Q53EU6 [extracellular] + pmet_HMR_0488 [cytosol] -> 1-acylglycerol-3P-myrist [cytosol] + CoA [cytosol] | several | - | GPAT3 | -
(No3) | 0.0030259 prot_Q86UL3 [extracellular] + pmet_HMR_0488 [cytosol] -> 1-acylglycerol-3P-myrist [cytosol] + CoA [cytosol] | several | - | GPAT4 | -
(No4) | 0.0030259 prot_Q6NUI2 [extracellular] + pmet_HMR_0488 [cytosol] -> 1-acylglycerol-3P-myrist [cytosol] + CoA [cytosol] | several | - | GPAT2 | -
(arm) | (9E)-tetradecenoyl-CoA + sn-glycerol-3-phosphate -> pmet_HMR_0489 | cytosol | - | GPAM or GPAT3 or GPAT4 or GPAT2 | -
(No1) | 0.0030259 prot_Q9HCL2 [extracellular] + pmet_HMR_0489 [cytosol] -> 1-acylglycerol-3P-9-tetrade [cytosol] + CoA [cytosol] | several | - | GPAM | -
(No2) | 0.0030259 prot_Q53EU6 [extracellular] + pmet_HMR_0489 [cytosol] -> 1-acylglycerol-3P-9-tetrade [cytosol] + CoA [cytosol] | several | - | GPAT3 | -
(No3) | 0.0030259 prot_Q86UL3 [extracellular] + pmet_HMR_0489 [cytosol] -> 1-acylglycerol-3P-9-tetrade [cytosol] + CoA [cytosol] | several | - | GPAT4 | -
(No4) | 0.0030259 prot_Q6NUI2 [extracellular] + pmet_HMR_0489 [cytosol] -> 1-acylglycerol-3P-9-tetrade [cytosol] + CoA [cytosol] | several | - | GPAT2 | -
(arm) | (7Z)-tetradecenoyl-CoA + sn-glycerol-3-phosphate -> pmet_HMR_0490 | cytosol | - | GPAM or GPAT3 or GPAT4 or GPAT2 | -
(No1) | 0.0030259 prot_Q9HCL2 [extracellular] + pmet_HMR_0490 [cytosol] -> 1-acylglycerol-3P-7-tetrade [cytosol] + CoA [cytosol] | several | - | GPAM | -
(No2) | 0.0030259 prot_Q53EU6 [extracellular] + pmet_HMR_0490 [cytosol] -> 1-acylglycerol-3P-7-tetrade [cytosol] + CoA [cytosol] | several | - | GPAT3 | -
(No3) | 0.0030259 prot_Q86UL3 [extracellular] + pmet_HMR_0490 [cytosol] -> 1-acylglycerol-3P-7-tetrade [cytosol] + CoA [cytosol] | several | - | GPAT4 | -
(No4) | 0.0030259 prot_Q6NUI2 [extracellular] + pmet_HMR_0490 [cytosol] -> 1-acylglycerol-3P-7-tetrade [cytosol] + CoA [cytosol] | several | - | GPAT2 | -
(arm) | 5-tetradecenoyl-CoA + sn-glycerol-3-phosphate -> pmet_HMR_0491 | cytosol | - | GPAM or GPAT3 or GPAT4 or GPAT2 | -
(No1) | 0.0030259 prot_Q9HCL2 [extracellular] + pmet_HMR_0491 [cytosol] -> 1-acylglycerol-3P-5-tetrade [cytosol] + CoA [cytosol] | several | - | GPAM | -
(No2) | 0.0030259 prot_Q53EU6 [extracellular] + pmet_HMR_0491 [cytosol] -> 1-acylglycerol-3P-5-tetrade [cytosol] + CoA [cytosol] | several | - | GPAT3 | -
(No3) | 0.0030259 prot_Q86UL3 [extracellular] + pmet_HMR_0491 [cytosol] -> 1-acylglycerol-3P-5-tetrade [cytosol] + CoA [cytosol] | several | - | GPAT4 | -
(No4) | 0.0030259 prot_Q6NUI2 [extracellular] + pmet_HMR_0491 [cytosol] -> 1-acylglycerol-3P-5-tetrade [cytosol] + CoA [cytosol] | several | - | GPAT2 | -
(arm) | pentadecanoyl-CoA + sn-glycerol-3-phosphate -> pmet_HMR_0492 | cytosol | - | GPAM or GPAT3 or GPAT4 or GPAT2 | -
(No1) | 0.0030259 prot_Q9HCL2 [extracellular] + pmet_HMR_0492 [cytosol] -> 1-acylglycerol-3P-pentade [cytosol] + CoA [cytosol] | several | - | GPAM | -
(No2) | 0.0030259 prot_Q53EU6 [extracellular] + pmet_HMR_0492 [cytosol] -> 1-acylglycerol-3P-pentade [cytosol] + CoA [cytosol] | several | - | GPAT3 | -
(No3) | 0.0030259 prot_Q86UL3 [extracellular] + pmet_HMR_0492 [cytosol] -> 1-acylglycerol-3P-pentade [cytosol] + CoA [cytosol] | several | - | GPAT4 | -
(No4) | 0.0030259 prot_Q6NUI2 [extracellular] + pmet_HMR_0492 [cytosol] -> 1-acylglycerol-3P-pentade [cytosol] + CoA [cytosol] | several | - | GPAT2 | -
(arm) | palmitoyl-CoA + sn-glycerol-3-phosphate -> pmet_HMR_0493 | cytosol | - | GPAM or GPAT3 or GPAT4 or GPAT2 | -
(No1) | 0.0030259 prot_Q9HCL2 [extracellular] + pmet_HMR_0493 [cytosol] -> 1-acylglycerol-3P-palm [cytosol] + CoA [cytosol] | several | - | GPAM | -
(No2) | 0.0030259 prot_Q53EU6 [extracellular] + pmet_HMR_0493 [cytosol] -> 1-acylglycerol-3P-palm [cytosol] + CoA [cytosol] | several | - | GPAT3 | -
(No3) | 0.0030259 prot_Q86UL3 [extracellular] + pmet_HMR_0493 [cytosol] -> 1-acylglycerol-3P-palm [cytosol] + CoA [cytosol] | several | - | GPAT4 | -
(No4) | 0.0030259 prot_Q6NUI2 [extracellular] + pmet_HMR_0493 [cytosol] -> 1-acylglycerol-3P-palm [cytosol] + CoA [cytosol] | several | - | GPAT2 | -
(arm) | palmitoleoyl-CoA + sn-glycerol-3-phosphate -> pmet_HMR_0494 | cytosol | - | GPAM or GPAT3 or GPAT4 or GPAT2 | -
(No1) | 0.0030259 prot_Q9HCL2 [extracellular] + pmet_HMR_0494 [cytosol] -> 1-acylglycerol-3P-palmn [cytosol] + CoA [cytosol] | several | - | GPAM | -
(No2) | 0.0030259 prot_Q53EU6 [extracellular] + pmet_HMR_0494 [cytosol] -> 1-acylglycerol-3P-palmn [cytosol] + CoA [cytosol] | several | - | GPAT3 | -
(No3) | 0.0030259 prot_Q86UL3 [extracellular] + pmet_HMR_0494 [cytosol] -> 1-acylglycerol-3P-palmn [cytosol] + CoA [cytosol] | several | - | GPAT4 | -
(No4) | 0.0030259 prot_Q6NUI2 [extracellular] + pmet_HMR_0494 [cytosol] -> 1-acylglycerol-3P-palmn [cytosol] + CoA [cytosol] | several | - | GPAT2 | -
(arm) | 7-hexadecenoyl-CoA + sn-glycerol-3-phosphate -> pmet_HMR_0495 | cytosol | - | GPAM or GPAT3 or GPAT4 or GPAT2 | -
(No1) | 0.0030259 prot_Q9HCL2 [extracellular] + pmet_HMR_0495 [cytosol] -> 1-acylglycerol-3P-7-hexade [cytosol] + CoA [cytosol] | several | - | GPAM | -
(No2) | 0.0030259 prot_Q53EU6 [extracellular] + pmet_HMR_0495 [cytosol] -> 1-acylglycerol-3P-7-hexade [cytosol] + CoA [cytosol] | several | - | GPAT3 | -
(No3) | 0.0030259 prot_Q86UL3 [extracellular] + pmet_HMR_0495 [cytosol] -> 1-acylglycerol-3P-7-hexade [cytosol] + CoA [cytosol] | several | - | GPAT4 | -
(No4) | 0.0030259 prot_Q6NUI2 [extracellular] + pmet_HMR_0495 [cytosol] -> 1-acylglycerol-3P-7-hexade [cytosol] + CoA [cytosol] | several | - | GPAT2 | -
(arm) | heptadecanoyl-CoA + sn-glycerol-3-phosphate -> pmet_HMR_0496 | cytosol | - | GPAM or GPAT3 or GPAT4 or GPAT2 | -
(No1) | 0.0030259 prot_Q9HCL2 [extracellular] + pmet_HMR_0496 [cytosol] -> 1-acylglycerol-3P-heptade [cytosol] + CoA [cytosol] | several | - | GPAM | -
(No2) | 0.0030259 prot_Q53EU6 [extracellular] + pmet_HMR_0496 [cytosol] -> 1-acylglycerol-3P-heptade [cytosol] + CoA [cytosol] | several | - | GPAT3 | -
(No3) | 0.0030259 prot_Q86UL3 [extracellular] + pmet_HMR_0496 [cytosol] -> 1-acylglycerol-3P-heptade [cytosol] + CoA [cytosol] | several | - | GPAT4 | -
(No4) | 0.0030259 prot_Q6NUI2 [extracellular] + pmet_HMR_0496 [cytosol] -> 1-acylglycerol-3P-heptade [cytosol] + CoA [cytosol] | several | - | GPAT2 | -
(arm) | (10Z)-heptadecenoyl-CoA + sn-glycerol-3-phosphate -> pmet_HMR_0497 | cytosol | - | GPAM or GPAT3 or GPAT4 or GPAT2 | -
(No1) | 0.0030259 prot_Q9HCL2 [extracellular] + pmet_HMR_0497 [cytosol] -> 1-acylglycerol-3P-10-heptade [cytosol] + CoA [cytosol] | several | - | GPAM | -
(No2) | 0.0030259 prot_Q53EU6 [extracellular] + pmet_HMR_0497 [cytosol] -> 1-acylglycerol-3P-10-heptade [cytosol] + CoA [cytosol] | several | - | GPAT3 | -
(No3) | 0.0030259 prot_Q86UL3 [extracellular] + pmet_HMR_0497 [cytosol] -> 1-acylglycerol-3P-10-heptade [cytosol] + CoA [cytosol] | several | - | GPAT4 | -
(No4) | 0.0030259 prot_Q6NUI2 [extracellular] + pmet_HMR_0497 [cytosol] -> 1-acylglycerol-3P-10-heptade [cytosol] + CoA [cytosol] | several | - | GPAT2 | -
(arm) | 9-heptadecenoyl-CoA + sn-glycerol-3-phosphate -> pmet_HMR_0498 | cytosol | - | GPAM or GPAT3 or GPAT4 or GPAT2 | -
(No1) | 0.0030259 prot_Q9HCL2 [extracellular] + pmet_HMR_0498 [cytosol] -> 1-acylglycerol-3P-9-heptade [cytosol] + CoA [cytosol] | several | - | GPAM | -
(No2) | 0.0030259 prot_Q53EU6 [extracellular] + pmet_HMR_0498 [cytosol] -> 1-acylglycerol-3P-9-heptade [cytosol] + CoA [cytosol] | several | - | GPAT3 | -
(No3) | 0.0030259 prot_Q86UL3 [extracellular] + pmet_HMR_0498 [cytosol] -> 1-acylglycerol-3P-9-heptade [cytosol] + CoA [cytosol] | several | - | GPAT4 | -
(No4) | 0.0030259 prot_Q6NUI2 [extracellular] + pmet_HMR_0498 [cytosol] -> 1-acylglycerol-3P-9-heptade [cytosol] + CoA [cytosol] | several | - | GPAT2 | -
(arm) | sn-glycerol-3-phosphate + stearoyl-CoA -> pmet_HMR_0499 | cytosol | - | GPAM or GPAT3 or GPAT4 or GPAT2 | -
(No1) | 0.0030259 prot_Q9HCL2 [extracellular] + pmet_HMR_0499 [cytosol] -> 1-acylglycerol-3P-stea [cytosol] + CoA [cytosol] | several | - | GPAM | -
(No2) | 0.0030259 prot_Q53EU6 [extracellular] + pmet_HMR_0499 [cytosol] -> 1-acylglycerol-3P-stea [cytosol] + CoA [cytosol] | several | - | GPAT3 | -
(No3) | 0.0030259 prot_Q86UL3 [extracellular] + pmet_HMR_0499 [cytosol] -> 1-acylglycerol-3P-stea [cytosol] + CoA [cytosol] | several | - | GPAT4 | -
(No4) | 0.0030259 prot_Q6NUI2 [extracellular] + pmet_HMR_0499 [cytosol] -> 1-acylglycerol-3P-stea [cytosol] + CoA [cytosol] | several | - | GPAT2 | -
(arm) | (13Z)-octadecenoyl-CoA + sn-glycerol-3-phosphate -> pmet_HMR_0500 | cytosol | - | GPAM or GPAT3 or GPAT4 or GPAT2 | -
(No1) | 0.0030259 prot_Q9HCL2 [extracellular] + pmet_HMR_0500 [cytosol] -> 1-acylglycerol-3P-13-octade [cytosol] + CoA [cytosol] | several | - | GPAM | -
(No2) | 0.0030259 prot_Q53EU6 [extracellular] + pmet_HMR_0500 [cytosol] -> 1-acylglycerol-3P-13-octade [cytosol] + CoA [cytosol] | several | - | GPAT3 | -
(No3) | 0.0030259 prot_Q86UL3 [extracellular] + pmet_HMR_0500 [cytosol] -> 1-acylglycerol-3P-13-octade [cytosol] + CoA [cytosol] | several | - | GPAT4 | -
(No4) | 0.0030259 prot_Q6NUI2 [extracellular] + pmet_HMR_0500 [cytosol] -> 1-acylglycerol-3P-13-octade [cytosol] + CoA [cytosol] | several | - | GPAT2 | -
(arm) | cis-vaccenoyl-CoA + sn-glycerol-3-phosphate -> pmet_HMR_0501 | cytosol | - | GPAM or GPAT3 or GPAT4 or GPAT2 | -
(No1) | 0.0030259 prot_Q9HCL2 [extracellular] + pmet_HMR_0501 [cytosol] -> 1-acylglycerol-3P-cis-vac [cytosol] + CoA [cytosol] | several | - | GPAM | -
(No2) | 0.0030259 prot_Q53EU6 [extracellular] + pmet_HMR_0501 [cytosol] -> 1-acylglycerol-3P-cis-vac [cytosol] + CoA [cytosol] | several | - | GPAT3 | -
(No3) | 0.0030259 prot_Q86UL3 [extracellular] + pmet_HMR_0501 [cytosol] -> 1-acylglycerol-3P-cis-vac [cytosol] + CoA [cytosol] | several | - | GPAT4 | -
(No4) | 0.0030259 prot_Q6NUI2 [extracellular] + pmet_HMR_0501 [cytosol] -> 1-acylglycerol-3P-cis-vac [cytosol] + CoA [cytosol] | several | - | GPAT2 | -
(arm) | oleoyl-CoA + sn-glycerol-3-phosphate -> pmet_HMR_0502 | cytosol | - | GPAM or GPAT3 or GPAT4 or GPAT2 | -
(No1) | 0.0030259 prot_Q9HCL2 [extracellular] + pmet_HMR_0502 [cytosol] -> 1-acylglycerol-3P-ol [cytosol] + CoA [cytosol] | several | - | GPAM | -
(No2) | 0.0030259 prot_Q53EU6 [extracellular] + pmet_HMR_0502 [cytosol] -> 1-acylglycerol-3P-ol [cytosol] + CoA [cytosol] | several | - | GPAT3 | -
(No3) | 0.0030259 prot_Q86UL3 [extracellular] + pmet_HMR_0502 [cytosol] -> 1-acylglycerol-3P-ol [cytosol] + CoA [cytosol] | several | - | GPAT4 | -
(No4) | 0.0030259 prot_Q6NUI2 [extracellular] + pmet_HMR_0502 [cytosol] -> 1-acylglycerol-3P-ol [cytosol] + CoA [cytosol] | several | - | GPAT2 | -
(arm) | (9E)-octadecenoyl-CoA + sn-glycerol-3-phosphate -> pmet_HMR_0503 | cytosol | - | GPAM or GPAT3 or GPAT4 or GPAT2 | -
(No1) | 0.0030259 prot_Q9HCL2 [extracellular] + pmet_HMR_0503 [cytosol] -> 1-acylglycerol-3P-9-octade [cytosol] + CoA [cytosol] | several | - | GPAM | -
(No2) | 0.0030259 prot_Q53EU6 [extracellular] + pmet_HMR_0503 [cytosol] -> 1-acylglycerol-3P-9-octade [cytosol] + CoA [cytosol] | several | - | GPAT3 | -
(No3) | 0.0030259 prot_Q86UL3 [extracellular] + pmet_HMR_0503 [cytosol] -> 1-acylglycerol-3P-9-octade [cytosol] + CoA [cytosol] | several | - | GPAT4 | -
(No4) | 0.0030259 prot_Q6NUI2 [extracellular] + pmet_HMR_0503 [cytosol] -> 1-acylglycerol-3P-9-octade [cytosol] + CoA [cytosol] | several | - | GPAT2 | -
(arm) | (7Z)-octadecenoyl-CoA + sn-glycerol-3-phosphate -> pmet_HMR_0504 | cytosol | - | GPAM or GPAT3 or GPAT4 or GPAT2 | -
(No1) | 0.0030259 prot_Q9HCL2 [extracellular] + pmet_HMR_0504 [cytosol] -> 1-acylglycerol-3P-7-octade [cytosol] + CoA [cytosol] | several | - | GPAM | -
(No2) | 0.0030259 prot_Q53EU6 [extracellular] + pmet_HMR_0504 [cytosol] -> 1-acylglycerol-3P-7-octade [cytosol] + CoA [cytosol] | several | - | GPAT3 | -
(No3) | 0.0030259 prot_Q86UL3 [extracellular] + pmet_HMR_0504 [cytosol] -> 1-acylglycerol-3P-7-octade [cytosol] + CoA [cytosol] | several | - | GPAT4 | -
(No4) | 0.0030259 prot_Q6NUI2 [extracellular] + pmet_HMR_0504 [cytosol] -> 1-acylglycerol-3P-7-octade [cytosol] + CoA [cytosol] | several | - | GPAT2 | -
(arm) | (6Z,9Z)-octadecadienoyl-CoA + sn-glycerol-3-phosphate -> pmet_HMR_0505 | cytosol | - | GPAM or GPAT3 or GPAT4 or GPAT2 | -
(No1) | 0.0030259 prot_Q9HCL2 [extracellular] + pmet_HMR_0505 [cytosol] -> 1-acylglycerol-3P-6,9-octa [cytosol] + CoA [cytosol] | several | - | GPAM | -
(No2) | 0.0030259 prot_Q53EU6 [extracellular] + pmet_HMR_0505 [cytosol] -> 1-acylglycerol-3P-6,9-octa [cytosol] + CoA [cytosol] | several | - | GPAT3 | -
(No3) | 0.0030259 prot_Q86UL3 [extracellular] + pmet_HMR_0505 [cytosol] -> 1-acylglycerol-3P-6,9-octa [cytosol] + CoA [cytosol] | several | - | GPAT4 | -
(No4) | 0.0030259 prot_Q6NUI2 [extracellular] + pmet_HMR_0505 [cytosol] -> 1-acylglycerol-3P-6,9-octa [cytosol] + CoA [cytosol] | several | - | GPAT2 | -
(arm) | nonadecanoyl-CoA + sn-glycerol-3-phosphate -> pmet_HMR_0506 | cytosol | - | GPAM or GPAT3 or GPAT4 or GPAT2 | -
(No1) | 0.0030259 prot_Q9HCL2 [extracellular] + pmet_HMR_0506 [cytosol] -> 1-acylglycerol-3P-nanode [cytosol] + CoA [cytosol] | several | - | GPAM | -
(No2) | 0.0030259 prot_Q53EU6 [extracellular] + pmet_HMR_0506 [cytosol] -> 1-acylglycerol-3P-nanode [cytosol] + CoA [cytosol] | several | - | GPAT3 | -
(No3) | 0.0030259 prot_Q86UL3 [extracellular] + pmet_HMR_0506 [cytosol] -> 1-acylglycerol-3P-nanode [cytosol] + CoA [cytosol] | several | - | GPAT4 | -
(No4) | 0.0030259 prot_Q6NUI2 [extracellular] + pmet_HMR_0506 [cytosol] -> 1-acylglycerol-3P-nanode [cytosol] + CoA [cytosol] | several | - | GPAT2 | -
(arm) | eicosanoyl-CoA + sn-glycerol-3-phosphate -> pmet_HMR_0507 | cytosol | - | GPAM or GPAT3 or GPAT4 or GPAT2 | -
(No1) | 0.0030259 prot_Q9HCL2 [extracellular] + pmet_HMR_0507 [cytosol] -> 1-acylglycerol-3P-eico [cytosol] + CoA [cytosol] | several | - | GPAM | -
(No2) | 0.0030259 prot_Q53EU6 [extracellular] + pmet_HMR_0507 [cytosol] -> 1-acylglycerol-3P-eico [cytosol] + CoA [cytosol] | several | - | GPAT3 | -
(No3) | 0.0030259 prot_Q86UL3 [extracellular] + pmet_HMR_0507 [cytosol] -> 1-acylglycerol-3P-eico [cytosol] + CoA [cytosol] | several | - | GPAT4 | -
(No4) | 0.0030259 prot_Q6NUI2 [extracellular] + pmet_HMR_0507 [cytosol] -> 1-acylglycerol-3P-eico [cytosol] + CoA [cytosol] | several | - | GPAT2 | -
(arm) | (13Z)-eicosenoyl-CoA + sn-glycerol-3-phosphate -> pmet_HMR_0508 | cytosol | - | GPAM or GPAT3 or GPAT4 or GPAT2 | -
(No1) | 0.0030259 prot_Q9HCL2 [extracellular] + pmet_HMR_0508 [cytosol] -> 1-acylglycerol-3P-13-eicose [cytosol] + CoA [cytosol] | several | - | GPAM | -
(No2) | 0.0030259 prot_Q53EU6 [extracellular] + pmet_HMR_0508 [cytosol] -> 1-acylglycerol-3P-13-eicose [cytosol] + CoA [cytosol] | several | - | GPAT3 | -
(No3) | 0.0030259 prot_Q86UL3 [extracellular] + pmet_HMR_0508 [cytosol] -> 1-acylglycerol-3P-13-eicose [cytosol] + CoA [cytosol] | several | - | GPAT4 | -
(No4) | 0.0030259 prot_Q6NUI2 [extracellular] + pmet_HMR_0508 [cytosol] -> 1-acylglycerol-3P-13-eicose [cytosol] + CoA [cytosol] | several | - | GPAT2 | -
(arm) | (11Z)-eicosenoyl-CoA + sn-glycerol-3-phosphate -> pmet_HMR_0509 | cytosol | - | GPAM or GPAT3 or GPAT4 or GPAT2 | -
(No1) | 0.0030259 prot_Q9HCL2 [extracellular] + pmet_HMR_0509 [cytosol] -> 1-acylglycerol-3P-11-eico [cytosol] + CoA [cytosol] | several | - | GPAM | -
(No2) | 0.0030259 prot_Q53EU6 [extracellular] + pmet_HMR_0509 [cytosol] -> 1-acylglycerol-3P-11-eico [cytosol] + CoA [cytosol] | several | - | GPAT3 | -
(No3) | 0.0030259 prot_Q86UL3 [extracellular] + pmet_HMR_0509 [cytosol] -> 1-acylglycerol-3P-11-eico [cytosol] + CoA [cytosol] | several | - | GPAT4 | -
(No4) | 0.0030259 prot_Q6NUI2 [extracellular] + pmet_HMR_0509 [cytosol] -> 1-acylglycerol-3P-11-eico [cytosol] + CoA [cytosol] | several | - | GPAT2 | -
(arm) | 9-eicosenoyl-CoA + sn-glycerol-3-phosphate -> pmet_HMR_0510 | cytosol | - | GPAM or GPAT3 or GPAT4 or GPAT2 | -
(No1) | 0.0030259 prot_Q9HCL2 [extracellular] + pmet_HMR_0510 [cytosol] -> 1-acylglycerol-3P-9-eicose [cytosol] + CoA [cytosol] | several | - | GPAM | -
(No2) | 0.0030259 prot_Q53EU6 [extracellular] + pmet_HMR_0510 [cytosol] -> 1-acylglycerol-3P-9-eicose [cytosol] + CoA [cytosol] | several | - | GPAT3 | -
(No3) | 0.0030259 prot_Q86UL3 [extracellular] + pmet_HMR_0510 [cytosol] -> 1-acylglycerol-3P-9-eicose [cytosol] + CoA [cytosol] | several | - | GPAT4 | -
(No4) | 0.0030259 prot_Q6NUI2 [extracellular] + pmet_HMR_0510 [cytosol] -> 1-acylglycerol-3P-9-eicose [cytosol] + CoA [cytosol] | several | - | GPAT2 | -
(arm) | (8Z,11Z)-eicosadienoyl-CoA + sn-glycerol-3-phosphate -> pmet_HMR_0511 | cytosol | - | GPAM or GPAT3 or GPAT4 or GPAT2 | -
(No1) | 0.0030259 prot_Q9HCL2 [extracellular] + pmet_HMR_0511 [cytosol] -> 1-acylglycerol-3P-8,11-eico [cytosol] + CoA [cytosol] | several | - | GPAM | -
(No2) | 0.0030259 prot_Q53EU6 [extracellular] + pmet_HMR_0511 [cytosol] -> 1-acylglycerol-3P-8,11-eico [cytosol] + CoA [cytosol] | several | - | GPAT3 | -
(No3) | 0.0030259 prot_Q86UL3 [extracellular] + pmet_HMR_0511 [cytosol] -> 1-acylglycerol-3P-8,11-eico [cytosol] + CoA [cytosol] | several | - | GPAT4 | -
(No4) | 0.0030259 prot_Q6NUI2 [extracellular] + pmet_HMR_0511 [cytosol] -> 1-acylglycerol-3P-8,11-eico [cytosol] + CoA [cytosol] | several | - | GPAT2 | -
(arm) | (5Z,8Z,11Z)-eicosatrienoyl-CoA + sn-glycerol-3-phosphate -> pmet_HMR_0512 | cytosol | - | GPAM or GPAT3 or GPAT4 or GPAT2 | -
(No1) | 0.0030259 prot_Q9HCL2 [extracellular] + pmet_HMR_0512 [cytosol] -> 1-acylglycerol-3P-5,8,11-eico [cytosol] + CoA [cytosol] | several | - | GPAM | -
(No2) | 0.0030259 prot_Q53EU6 [extracellular] + pmet_HMR_0512 [cytosol] -> 1-acylglycerol-3P-5,8,11-eico [cytosol] + CoA [cytosol] | several | - | GPAT3 | -
(No3) | 0.0030259 prot_Q86UL3 [extracellular] + pmet_HMR_0512 [cytosol] -> 1-acylglycerol-3P-5,8,11-eico [cytosol] + CoA [cytosol] | several | - | GPAT4 | -
(No4) | 0.0030259 prot_Q6NUI2 [extracellular] + pmet_HMR_0512 [cytosol] -> 1-acylglycerol-3P-5,8,11-eico [cytosol] + CoA [cytosol] | several | - | GPAT2 | -
(arm) | heneicosanoyl-CoA + sn-glycerol-3-phosphate -> pmet_HMR_0513 | cytosol | - | GPAM or GPAT3 or GPAT4 or GPAT2 | -
(No1) | 0.0030259 prot_Q9HCL2 [extracellular] + pmet_HMR_0513 [cytosol] -> 1-acylglycerol-3P-heneico [cytosol] + CoA [cytosol] | several | - | GPAM | -
(No2) | 0.0030259 prot_Q53EU6 [extracellular] + pmet_HMR_0513 [cytosol] -> 1-acylglycerol-3P-heneico [cytosol] + CoA [cytosol] | several | - | GPAT3 | -
(No3) | 0.0030259 prot_Q86UL3 [extracellular] + pmet_HMR_0513 [cytosol] -> 1-acylglycerol-3P-heneico [cytosol] + CoA [cytosol] | several | - | GPAT4 | -
(No4) | 0.0030259 prot_Q6NUI2 [extracellular] + pmet_HMR_0513 [cytosol] -> 1-acylglycerol-3P-heneico [cytosol] + CoA [cytosol] | several | - | GPAT2 | -
(arm) | docosanoyl-CoA + sn-glycerol-3-phosphate -> pmet_HMR_0514 | cytosol | - | GPAM or GPAT3 or GPAT4 or GPAT2 | -
(No1) | 0.0030259 prot_Q9HCL2 [extracellular] + pmet_HMR_0514 [cytosol] -> 1-acylglycerol-3P-docosa [cytosol] + CoA [cytosol] | several | - | GPAM | -
(No2) | 0.0030259 prot_Q53EU6 [extracellular] + pmet_HMR_0514 [cytosol] -> 1-acylglycerol-3P-docosa [cytosol] + CoA [cytosol] | several | - | GPAT3 | -
(No3) | 0.0030259 prot_Q86UL3 [extracellular] + pmet_HMR_0514 [cytosol] -> 1-acylglycerol-3P-docosa [cytosol] + CoA [cytosol] | several | - | GPAT4 | -
(No4) | 0.0030259 prot_Q6NUI2 [extracellular] + pmet_HMR_0514 [cytosol] -> 1-acylglycerol-3P-docosa [cytosol] + CoA [cytosol] | several | - | GPAT2 | -
(arm) | (13Z)-docosenoyl-CoA + sn-glycerol-3-phosphate -> pmet_HMR_0515 | cytosol | - | GPAM or GPAT3 or GPAT4 or GPAT2 | -
(No1) | 0.0030259 prot_Q9HCL2 [extracellular] + pmet_HMR_0515 [cytosol] -> 1-acylglycerol-3P-13-docose [cytosol] + CoA [cytosol] | several | - | GPAM | -
(No2) | 0.0030259 prot_Q53EU6 [extracellular] + pmet_HMR_0515 [cytosol] -> 1-acylglycerol-3P-13-docose [cytosol] + CoA [cytosol] | several | - | GPAT3 | -
(No3) | 0.0030259 prot_Q86UL3 [extracellular] + pmet_HMR_0515 [cytosol] -> 1-acylglycerol-3P-13-docose [cytosol] + CoA [cytosol] | several | - | GPAT4 | -
(No4) | 0.0030259 prot_Q6NUI2 [extracellular] + pmet_HMR_0515 [cytosol] -> 1-acylglycerol-3P-13-docose [cytosol] + CoA [cytosol] | several | - | GPAT2 | -
(arm) | (11Z)-docosenoyl-CoA + sn-glycerol-3-phosphate -> pmet_HMR_0516 | cytosol | - | GPAM or GPAT3 or GPAT4 or GPAT2 | -
(No1) | 0.0030259 prot_Q9HCL2 [extracellular] + pmet_HMR_0516 [cytosol] -> 1-acylglycerol-3P-11-docose [cytosol] + CoA [cytosol] | several | - | GPAM | -
(No2) | 0.0030259 prot_Q53EU6 [extracellular] + pmet_HMR_0516 [cytosol] -> 1-acylglycerol-3P-11-docose [cytosol] + CoA [cytosol] | several | - | GPAT3 | -
(No3) | 0.0030259 prot_Q86UL3 [extracellular] + pmet_HMR_0516 [cytosol] -> 1-acylglycerol-3P-11-docose [cytosol] + CoA [cytosol] | several | - | GPAT4 | -
(No4) | 0.0030259 prot_Q6NUI2 [extracellular] + pmet_HMR_0516 [cytosol] -> 1-acylglycerol-3P-11-docose [cytosol] + CoA [cytosol] | several | - | GPAT2 | -
(arm) | sn-glycerol-3-phosphate + tricosanoyl-CoA -> pmet_HMR_0517 | cytosol | - | GPAM or GPAT3 or GPAT4 or GPAT2 | -
(No1) | 0.0030259 prot_Q9HCL2 [extracellular] + pmet_HMR_0517 [cytosol] -> 1-acylglycerol-3P-trico [cytosol] + CoA [cytosol] | several | - | GPAM | -
(No2) | 0.0030259 prot_Q53EU6 [extracellular] + pmet_HMR_0517 [cytosol] -> 1-acylglycerol-3P-trico [cytosol] + CoA [cytosol] | several | - | GPAT3 | -
(No3) | 0.0030259 prot_Q86UL3 [extracellular] + pmet_HMR_0517 [cytosol] -> 1-acylglycerol-3P-trico [cytosol] + CoA [cytosol] | several | - | GPAT4 | -
(No4) | 0.0030259 prot_Q6NUI2 [extracellular] + pmet_HMR_0517 [cytosol] -> 1-acylglycerol-3P-trico [cytosol] + CoA [cytosol] | several | - | GPAT2 | -
(arm) | sn-glycerol-3-phosphate + tetracosanoyl-CoA -> pmet_HMR_0518 | cytosol | - | GPAM or GPAT3 or GPAT4 or GPAT2 | -
(No1) | 0.0030259 prot_Q9HCL2 [extracellular] + pmet_HMR_0518 [cytosol] -> 1-acylglycerol-3P-tetraco [cytosol] + CoA [cytosol] | several | - | GPAM | -
(No2) | 0.0030259 prot_Q53EU6 [extracellular] + pmet_HMR_0518 [cytosol] -> 1-acylglycerol-3P-tetraco [cytosol] + CoA [cytosol] | several | - | GPAT3 | -
(No3) | 0.0030259 prot_Q86UL3 [extracellular] + pmet_HMR_0518 [cytosol] -> 1-acylglycerol-3P-tetraco [cytosol] + CoA [cytosol] | several | - | GPAT4 | -
(No4) | 0.0030259 prot_Q6NUI2 [extracellular] + pmet_HMR_0518 [cytosol] -> 1-acylglycerol-3P-tetraco [cytosol] + CoA [cytosol] | several | - | GPAT2 | -
(arm) | (15Z)-tetracosenoyl-CoA + sn-glycerol-3-phosphate -> pmet_HMR_0519 | cytosol | - | GPAM or GPAT3 or GPAT4 or GPAT2 | -
(No1) | 0.0030259 prot_Q9HCL2 [extracellular] + pmet_HMR_0519 [cytosol] -> 1-acylglycerol-3P-15-tetra [cytosol] + CoA [cytosol] | several | - | GPAM | -
(No2) | 0.0030259 prot_Q53EU6 [extracellular] + pmet_HMR_0519 [cytosol] -> 1-acylglycerol-3P-15-tetra [cytosol] + CoA [cytosol] | several | - | GPAT3 | -
(No3) | 0.0030259 prot_Q86UL3 [extracellular] + pmet_HMR_0519 [cytosol] -> 1-acylglycerol-3P-15-tetra [cytosol] + CoA [cytosol] | several | - | GPAT4 | -
(No4) | 0.0030259 prot_Q6NUI2 [extracellular] + pmet_HMR_0519 [cytosol] -> 1-acylglycerol-3P-15-tetra [cytosol] + CoA [cytosol] | several | - | GPAT2 | -
(arm) | hexacosanoyl-CoA + sn-glycerol-3-phosphate -> pmet_HMR_0520 | cytosol | - | GPAM or GPAT3 or GPAT4 or GPAT2 | -
(No1) | 0.0030259 prot_Q9HCL2 [extracellular] + pmet_HMR_0520 [cytosol] -> 1-acylglycerol-3P-hexacosa [cytosol] + CoA [cytosol] | several | - | GPAM | -
(No2) | 0.0030259 prot_Q53EU6 [extracellular] + pmet_HMR_0520 [cytosol] -> 1-acylglycerol-3P-hexacosa [cytosol] + CoA [cytosol] | several | - | GPAT3 | -

Subsystem: Glycerolipid metabolism